# Glyoxylate and dicarboxylate metabolism - Escherichia coli O104:H4 2011C-3493 (EAEC)
KEGG pathway esl00630
Organism: Escherichia coli O104:H4 2011C-3493 (EAEC) (Prokaryotes > Bacteria > Enterobacteria > Escherichia)
The steps and any description are KEGG's general ones. This genome's genes are matched to them by orthology.
Class: Metabolism > Carbohydrate metabolism

## Glyoxylate cycle (module M00012, complete in this genome)
Step 1: Acetyl-CoA + Oxaloacetate <=> Citrate. Citrate + CoA <=> Acetyl-CoA + H2O + Oxaloacetate (R00351, EC 2.3.3.1, 2.3.3.5). Catalysed by citrate synthase: gltA (O3K_18045); 2-methylcitrate synthase: O3K_19810.
Step 2: Citrate <=> cis-Aconitate. Citrate <=> cis-Aconitate + H2O (R01325, EC 4.2.1.3). Catalysed by aconitate hydratase: O3K_13960; aconitate hydratase 2 / 2-methylisocitrate dehydratase: O3K_20975.
Step 3: cis-Aconitate <=> Isocitrate. Isocitrate <=> cis-Aconitate + H2O (R01900, EC 4.2.1.3). Catalysed by aconitate hydratase: O3K_13960; aconitate hydratase 2 / 2-methylisocitrate dehydratase: O3K_20975.
Step 4: Isocitrate => Glyoxylate. Isocitrate <=> Succinate + Glyoxylate (R00479, EC 4.1.3.1). Catalysed by isocitrate/methylisocitrate lyase: O3K_23805.
Step 5: Acetyl-CoA + Glyoxylate <=> (S)-Malate. (S)-Malate + CoA <=> Acetyl-CoA + H2O + Glyoxylate (R00472, EC 2.3.3.9). Catalysed by malate synthase: O3K_04080, O3K_23810.
Step 6: (S)-Malate <=> Oxaloacetate. (S)-Malate + NAD+ <=> Oxaloacetate + NADH + H+ (R00342, EC 1.1.1.37). Catalysed by malate dehydrogenase: O3K_02785.

## Further reactions
* Acetyl-CoA => Acetoacetyl-CoA. 2 Acetyl-CoA <=> CoA + Acetoacetyl-CoA (R00238, EC 2.3.1.9). Catalysed by acetyl-CoA C-acetyltransferase: O3K_05290.
* (R)-Methylmalonyl-CoA <=> Succinyl-CoA (R00833, EC 5.4.99.2). Catalysed by methylmalonyl-CoA mutase: O3K_04885, O3K_04890.
* 2-Phosphoglycolate => Glycolate. 2-Phosphoglycolate + H2O <=> Glycolate + Orthophosphate (R01334, EC 3.1.3.18). Catalysed by phosphoglycolate phosphatase: O3K_02145.
* Glycolate + Oxygen <=> Glyoxylate + Hydrogen peroxide (R00475, EC 1.1.3.15). Catalysed by glycolate dehydrogenase FAD-linked subunit: O3K_04060; glycolate dehydrogenase FAD-binding subunit: glcE (O3K_04065); glycolate dehydrogenase iron-sulfur subunit: glcF (O3K_04070).
* Hydrogen peroxide => Oxygen. 2 Hydrogen peroxide <=> Oxygen + 2 H2O (R00009, EC 1.11.1.6). Catalysed by catalase: katE (O3K_11305).
* Glycine => L-Serine. 5,10-Methylenetetrahydrofolate + Glycine + H2O <=> Tetrahydrofolate + L-Serine (R00945, EC 2.1.2.1). Catalysed by glycine hydroxymethyltransferase: glyA (O3K_06660).
* Hydroxypyruvate => D-Glycerate. D-Glycerate + NAD+ <=> Hydroxypyruvate + NADH + H+ (R01388, EC 1.1.1.81). Catalysed by glyoxylate/hydroxypyruvate/2-ketogluconate reductase: O3K_01095; glyoxylate/hydroxypyruvate reductase: ghrA (O3K_15390).
* Hydroxypyruvate => D-Glycerate. D-Glycerate + NADP+ <=> Hydroxypyruvate + NADPH + H+ (R01392, EC 1.1.1.79, 1.1.1.81). Catalysed by glyoxylate/hydroxypyruvate/2-ketogluconate reductase: O3K_01095; glyoxylate/hydroxypyruvate reductase: ghrA.
* Glycine => Ammonia. Glycine + Tetrahydrofolate + NAD+ <=> 5,10-Methylenetetrahydrofolate + Ammonia + CO2 + NADH + H+ (R01221, EC 1.4.1.27). Catalysed by glycine cleavage system P protein (glycine dehydrogenase): O3K_04950; dihydrolipoyl dehydrogenase: O3K_20985; glycine cleavage system T protein (aminomethyltransferase): gcvT (O3K_04940); glycine cleavage system H protein: O3K_04945.
* Glyoxylate => 2-Hydroxy-3-oxopropanoate. 2 Glyoxylate <=> 2-Hydroxy-3-oxopropanoate + CO2 (R00013, EC 4.1.1.47). Catalysed by tartronate-semialdehyde synthase: O3K_18960.
* Formate <=> CO2. Formate + NAD+ <=> H+ + CO2 + NADH (R00519, EC 1.17.1.9). Catalysed by formate dehydrogenase major subunit: O3K_24395, O3K_24400; formate dehydrogenase iron-sulfur subunit: O3K_24405; formate dehydrogenase subunit gamma: O3K_24410.
* Oxalyl-CoA => Formyl-CoA. Oxalyl-CoA <=> Formyl-CoA + CO2 (R01908, EC 4.1.1.8). Catalysed by oxalyl-CoA decarboxylase: O3K_07505.
* Formyl-CoA => Oxalyl-CoA + Formate. Formyl-CoA + Oxalate <=> Formate + Oxalyl-CoA (R07290, EC 2.8.3.16). Catalysed by formyl-CoA transferase: O3K_07500.
* Glycolaldehyde <=> Glycolate. Glycolaldehyde + NAD+ + H2O <=> Glycolate + NADH + H+ (R01333, EC 1.2.1.21). Catalysed by lactaldehyde dehydrogenase / glycolaldehyde dehydrogenase: O3K_13420.
* Glycolate <=> Glyoxylate. Glycolate + NADP+ <=> Glyoxylate + NADPH + H+ (R00465, EC 1.1.1.79). Catalysed by glyoxylate/hydroxypyruvate/2-ketogluconate reductase: O3K_01095; glyoxylate/hydroxypyruvate reductase: ghrA.
* Glycolate => Glyoxylate. Glycolate + Acceptor <=> Glyoxylate + Reduced acceptor (R00476, EC 1.1.99.14). Catalysed by glycolate dehydrogenase FAD-linked subunit: O3K_04060; glycolate dehydrogenase FAD-binding subunit: glcE; glycolate dehydrogenase iron-sulfur subunit: glcF.
* L-Glutamate => L-Glutamine. ATP + L-Glutamate + Ammonia <=> ADP + Orthophosphate + L-Glutamine (R00253, EC 6.3.1.2). Catalysed by glutamine synthetase: glnA (O3K_24530).
* Hydroxypyruvate <=> 2-Hydroxy-3-oxopropanoate (R01394, EC 5.3.1.22). Catalysed by hydroxypyruvate isomerase: O3K_18955.
* D-Glycerate <=> 2-Hydroxy-3-oxopropanoate. D-Glycerate + NAD+ <=> 2-Hydroxy-3-oxopropanoate + NADH + H+ (R01745, EC 1.1.1.60). Catalysed by 2-hydroxy-3-oxopropionate reductase: garR (O3K_03320), O3K_18950.
* D-Glycerate <=> 2-Hydroxy-3-oxopropanoate. D-Glycerate + NADP+ <=> 2-Hydroxy-3-oxopropanoate + NADPH + H+ (R01747, EC 1.1.1.60). Catalysed by 2-hydroxy-3-oxopropionate reductase: garR, O3K_18950.
* D-Glycerate => 2-Phospho-D-glycerate. D-Glycerate + ATP <=> 2-Phospho-D-glycerate + ADP (R08572, EC 2.7.1.165). Catalysed by glycerate 2-kinase: O3K_03325, O3K_18930.
* Acetate => Acetyl-CoA. ATP + Acetate + CoA <=> AMP + Diphosphate + Acetyl-CoA (R00235, EC 6.2.1.1). Catalysed by acetyl-CoA synthetase: O3K_23505.
* (R,R)-Tartaric acid <=> Oxaloacetate. (R,R)-Tartaric acid <=> Oxaloacetate + H2O (R00339, EC 4.2.1.32). Catalysed by L(+)-tartrate dehydratase alpha subunit: O3K_03645; L(+)-tartrate dehydratase beta subunit: O3K_03640.
* 4-Hydroxy-2-oxoglutarate <=> Pyruvate + Glyoxylate (R00470, EC 4.1.3.42). Catalysed by 2-dehydro-3-deoxyphosphogluconate aldolase / (4S)-4-hydroxy-2-oxoglutarate aldolase: O3K_10685.
* N-Formylderivatives => Formate. 10-Formyltetrahydrofolate + H2O <=> Formate + Tetrahydrofolate (R00944, EC 3.5.1.10). Catalysed by formyltetrahydrofolate deformylase: purU (O3K_14490).
* Ethylene glycol <=> Glycolaldehyde. Ethylene glycol + NAD+ <=> Glycolaldehyde + NADH + H+ (R01781, EC 1.1.1.77). Catalysed by lactaldehyde reductase: O3K_05500.
* meso-Tartaric acid <=> 2-Hydroxy-3-oxosuccinate. meso-Tartaric acid + NAD+ <=> 2-Hydroxy-3-oxosuccinate + NADH + H+ (R02545, EC 1.1.1.93). Catalysed by tartrate dehydrogenase/decarboxylase / D-malate dehydrogenase: O3K_10950.
* (R,R)-Tartaric acid <=> 2-Hydroxy-3-oxosuccinate. (R,R)-Tartaric acid + NAD+ <=> 2-Hydroxy-3-oxosuccinate + NADH + H+ (R06180, EC 1.1.1.93). Catalysed by tartrate dehydrogenase/decarboxylase / D-malate dehydrogenase: O3K_10950.

## Compounds on the reference map, across all species
Oxygen; CO2; Ammonia; Pyruvate; Acetyl-CoA; L-Glutamate; 2-Oxoglutarate; Hydrogen peroxide; Acetate; Oxaloacetate; Glycine; Succinate; Glyoxylate; L-Aspartate; Formate; L-Glutamine; L-Serine; Succinyl-CoA; Propanoyl-CoA; Glycerone phosphate; Butanoyl-CoA; (S)-Malate; Citrate; Glycolate; Hydroxypyruvate; 3-Phospho-D-glycerate; Oxalate; D-Glycerate; Glycolaldehyde; Isocitrate; Oxalyl-CoA; Acetoacetyl-CoA; cis-Aconitate; meso-Tartaric acid; 2-Phospho-D-glycerate; (S)-Methylmalonyl-CoA; Formyl-CoA; Crotonoyl-CoA; Pentanoyl-CoA; (R,R)-Tartaric acid; Dihydroxyfumarate; 2-Phosphoglycolate; 4-Hydroxy-2-oxoglutarate; 2-Hydroxy-3-oxopropanoate; D-Ribulose 1,5-bisphosphate; (R)-Methylmalonyl-CoA; Ethylene glycol; Mesaconate; 3-Ethylmalate; 3-Oxalomalate; 3-Propylmalate; Formyl phosphate; 2-Hydroxy-3-oxoadipate; 2-Hydroxy-3-oxosuccinate; trans-2,3-Epoxysuccinate; (R)-3-Hydroxybutanoyl-CoA; L-threo-3-Methylaspartate; L-Malyl-CoA; Iminoaspartate; L-erythro-3-Methylmalyl-CoA; 2-Methylfumaryl-CoA; N-Formylderivatives; (2S)-Ethylmalonyl-CoA; (2S)-Methylsuccinyl-CoA; D-erythro-3-Hydroxyaspartate; (2R)-Ethylmalonyl-CoA; D-Ribulose 1-phosphate

## Modules complete in this genome
* Glyoxylate cycle (M00012)
* Glycine cleavage system (M00621)

## Related pathways
* Glycolysis / Gluconeogenesis; Citrate cycle (TCA cycle); Pentose phosphate pathway; Ascorbate and aldarate metabolism; Fatty acid degradation; Purine metabolism; Alanine, aspartate and glutamate metabolism; Glycine, serine and threonine metabolism; Cysteine and methionine metabolism; Pyruvate metabolism; Carbon fixation by Calvin cycle; Vitamin B6 metabolism; Nitrogen metabolism
